Path2Models BMID000000142125: Lysine degradation
Organism: Blattabacterium sp. (Panesthia angustipennis spadica) str. BPAA
2 reactions and 3 genes.
The model assigns no subsystems; reactions are grouped by the KEGG pathway of their KEGG reaction, so a group may be only a fragment of its pathway. Arrows are two-way because the pipeline did not curate directions.

1. 2-Oxoadipate:lipoamde 2-oxidoreductase(decarboxylating and acceptor-succinylating), EC 1.2.4.2
   2 H(+) + 2-oxoadipate(2-) + Enzyme N6-(lipoyl)lysine <=> CO(2) + [Dihydrolipoyllysine-residue succinyltransferase] S-glutaryldihydrolipoyllysine  (intracellular)
   Genes: BPAA_043

2. Glutaryl-CoA:dihydrolipoamide S-succinyltransferase, EC 2.3.1.61
   dihydrolipoylprotein + glutaryl-CoA(5-) <=> CoA + [Dihydrolipoyllysine-residue succinyltransferase] S-glutaryldihydrolipoyllysine  (intracellular)
   Genes: BPAA_005 or BPAA_044

Genes: BPAA_043, BPAA_005, BPAA_044